One subsystem of TBhypo3219Balanced (celawson87/reverseEcology), a genome-scale metabolic model of an organism or community that the file does not name: 5 reactions and 4 genes.

1. (1S,2R)-1-C-(indol-3-yl)glycerol 3-phosphate, EC 4.1.2.8, 4.2.1.20
   Indoleglycerol phosphate <=> Glyceraldehyde3-phosphate + indol  (cytoplasm)
   Genes: kb|g.234901.CDS.405 and kb|g.234901.CDS.403

2. L-Serine hydro-lyase (adding indoleglycerol-phosphate), EC 4.2.1.20
   indol + L-Serine => H2O + L-Tryptophan  (cytoplasm)
   Genes: kb|g.234901.CDS.405 and kb|g.234901.CDS.403

3. L-Serine hydro-lyase (adding indoleglycerol-phosphate), EC 4.2.1.20
   Indoleglycerol phosphate + L-Serine => H2O + Glyceraldehyde3-phosphate + L-Tryptophan  (cytoplasm)
   Genes: kb|g.234901.CDS.405 and kb|g.234901.CDS.403

4. N-(5-Phospho-beta-D-ribosyl)anthranilate ketol-isomerase, EC 5.3.1.24
   N-5-phosphoribosyl-anthranilate <=> 1-(2-carboxyphenylamino)-1-deoxyribulose 5-phosphate  (cytoplasm)
   Genes: kb|g.234901.CDS.910

5. N-(5-Phospho-D-ribosyl)anthranilate:pyrophosphate, EC 2.4.2.18
   PPi + N-5-phosphoribosyl-anthranilate => PRPP + Anthranilate  (cytoplasm)
   Genes: kb|g.234901.CDS.913

Subsystem: Auxin biosynthesis|Tryptophan synthesis